Pathway: Microbial metabolism in diverse environments - Rhodococcus gordoniae (part 1 of 3)
KEGG pathway rgor01120
Organism: Rhodococcus gordoniae (Prokaryotes > Bacteria > Actinomycetota > Rhodococcus)
The steps and any description are KEGG's general ones. This genome's genes are matched to them by orthology.
Class: Pathway map

Pentose phosphate pathway (Pentose phosphate cycle) (module M00004, complete in this genome):
(1) beta-D-Glucose 6-phosphate <=> D-Glucono-1,5-lactone 6-phosphate. beta-D-Glucose 6-phosphate + NADP+ <=> D-Glucono-1,5-lactone 6-phosphate + NADPH + H+ (R02736, EC 1.1.1.363, 1.1.1.49). Catalysed by glucose-6-phosphate 1-dehydrogenase: zwf (NMQ04_09875). Alternatively: beta-D-Glucose 6-phosphate + NAD+ <=> D-Glucono-1,5-lactone 6-phosphate + NADH + H+ (R10907, EC 1.1.1.363). Catalysed by glucose-6-phosphate 1-dehydrogenase: zwf.
(2) D-Glucono-1,5-lactone 6-phosphate <=> 6-Phospho-D-gluconate. D-Glucono-1,5-lactone 6-phosphate + H2O <=> 6-Phospho-D-gluconate (R02035, EC 3.1.1.31). Catalysed by 6-phosphogluconolactonase: pgl (NMQ04_09865).
(3) 6-Phospho-D-gluconate <=> D-Ribulose 5-phosphate. 6-Phospho-D-gluconate + NADP+ <=> D-Ribulose 5-phosphate + CO2 + NADPH + H+ (R01528, EC 1.1.1.44). Catalysed by 6-phosphogluconate dehydrogenase: gndA (NMQ04_11470). Alternatively: 6-Phospho-D-gluconate + NAD+ <=> D-Ribulose 5-phosphate + CO2 + NADH + H+ (R10221, EC 1.1.1.343). Catalysed by 6-phosphogluconate dehydrogenase: gndA.
(4) D-Ribulose 5-phosphate <=> D-Xylulose 5-phosphate (R01529, EC 5.1.3.1). Catalysed by ribulose-phosphate 3-epimerase: rpe (NMQ04_09745).
(5) From the product of step 3: D-Ribulose 5-phosphate <=> D-Ribose 5-phosphate. D-Ribose 5-phosphate <=> D-Ribulose 5-phosphate (R01056, EC 5.3.1.6). Catalysed by ribose 5-phosphate isomerase B: NMQ04_07970.
(6) D-Ribose 5-phosphate + D-Xylulose 5-phosphate <=> Sedoheptulose 7-phosphate + D-Glyceraldehyde 3-phosphate. Sedoheptulose 7-phosphate + D-Glyceraldehyde 3-phosphate <=> D-Ribose 5-phosphate + D-Xylulose 5-phosphate (R01641, EC 2.2.1.1). Catalysed by transketolase: tkt (NMQ04_09885).
(7) Sedoheptulose 7-phosphate + D-Glyceraldehyde 3-phosphate <=> D-Erythrose 4-phosphate + D-Fructose 6-phosphate (R08575, EC 2.2.1.2). Catalysed by transaldolase: tal (NMQ04_09880).
(8) D-Erythrose 4-phosphate + D-Xylulose 5-phosphate <=> D-Fructose 6-phosphate + D-Glyceraldehyde 3-phosphate. D-Fructose 6-phosphate + D-Glyceraldehyde 3-phosphate <=> D-Erythrose 4-phosphate + D-Xylulose 5-phosphate (R01067, EC 2.2.1.1). Catalysed by transketolase: tkt.
(9) D-Fructose 6-phosphate <=> alpha-D-Glucose 6-phosphate. alpha-D-Glucose 6-phosphate <=> D-Fructose 6-phosphate (R13199, EC 5.3.1.9). Catalysed by glucose-6-phosphate isomerase: pgi (NMQ04_04540), pgi (NMQ04_18800).
(10) alpha-D-Glucose 6-phosphate <=> beta-D-Glucose 6-phosphate (R02739, EC 5.3.1.9). Catalysed by glucose-6-phosphate isomerase: pgi.

Benzoate degradation, benzoate => catechol / methylbenzoate => methylcatechol (module M00551, complete in this genome):
(1) Benzoate <=> (1R,6S)-1,6-Dihydroxycyclohexa-2,4-diene-1-carboxylate. Benzoate + NADH + H+ + Oxygen <=> (1R,6S)-1,6-Dihydroxycyclohexa-2,4-diene-1-carboxylate + NAD+ (R05621, EC 1.14.12.10). Catalysed by benzoate/toluate 1,2-dioxygenase subunit alpha: benA (NMQ04_19725); benzoate/toluate 1,2-dioxygenase subunit beta: benB (NMQ04_19730); benzoate/toluate 1,2-dioxygenase reductase component: benC (NMQ04_19735).
(2) (1R,6S)-1,6-Dihydroxycyclohexa-2,4-diene-1-carboxylate <=> Catechol. (1R,6S)-1,6-Dihydroxycyclohexa-2,4-diene-1-carboxylate + NAD+ <=> Catechol + NADH + CO2 + H+ (R00813, EC 1.3.1.25). Catalysed by dihydroxycyclohexadiene carboxylate dehydrogenase: benD (NMQ04_19740).
(3) New starting compound: Toluate <=> cis-1,2-Dihydroxy-4-methylcyclohexa-3,5-diene-1-carboxylate. Toluate + Oxygen + NADH + H+ <=> cis-1,2-Dihydroxy-4-methylcyclohexa-3,5-diene-1-carboxylate + NAD+ (R05290, EC 1.14.12.-). Catalysed by benzoate/toluate 1,2-dioxygenase subunit alpha: benA; benzoate/toluate 1,2-dioxygenase subunit beta: benB; benzoate/toluate 1,2-dioxygenase reductase component: benC.
(4) cis-1,2-Dihydroxy-4-methylcyclohexa-3,5-diene-1-carboxylate <=> 4-Methylcatechol. cis-1,2-Dihydroxy-4-methylcyclohexa-3,5-diene-1-carboxylate + NAD+ <=> 4-Methylcatechol + CO2 + NADH + H+ (R05292, EC 1.3.1.67). Catalysed by dihydroxycyclohexadiene carboxylate dehydrogenase: benD.
(5) New starting compound: o-Toluate <=> 1,2-Dihydroxy-6-methylcyclohexa-3,5-dienecarboxylate. o-Toluate + Oxygen + NADH + H+ <=> 1,2-Dihydroxy-6-methylcyclohexa-3,5-dienecarboxylate + NAD+ (R05428, EC 1.14.12.-). Catalysed by benzoate/toluate 1,2-dioxygenase subunit alpha: benA; benzoate/toluate 1,2-dioxygenase subunit beta: benB; benzoate/toluate 1,2-dioxygenase reductase component: benC.
(6) 1,2-Dihydroxy-6-methylcyclohexa-3,5-dienecarboxylate <=> 2,3-Dihydroxytoluene. 1,2-Dihydroxy-6-methylcyclohexa-3,5-dienecarboxylate + NAD+ <=> 2,3-Dihydroxytoluene + NADH + CO2 + H+ (R05314, EC 1.3.1.68). Catalysed by dihydroxycyclohexadiene carboxylate dehydrogenase: benD.
(7) New starting compound: m-Methylbenzoate <=> 1,6-Dihydroxy-5-methylcyclohexa-2,4-dienecarboxylate. m-Methylbenzoate + NADH + Oxygen + H+ <=> 1,6-Dihydroxy-5-methylcyclohexa-2,4-dienecarboxylate + NAD+ (R05665, EC 1.14.12.-). Catalysed by benzoate/toluate 1,2-dioxygenase subunit alpha: benA; benzoate/toluate 1,2-dioxygenase subunit beta: benB; benzoate/toluate 1,2-dioxygenase reductase component: benC.
(8) 1,6-Dihydroxy-5-methylcyclohexa-2,4-dienecarboxylate <=> 2,3-Dihydroxytoluene. 1,6-Dihydroxy-5-methylcyclohexa-2,4-dienecarboxylate + NAD+ <=> 2,3-Dihydroxytoluene + CO2 + NADH + H+ (R05309, EC 1.3.1.-). Catalysed by dihydroxycyclohexadiene carboxylate dehydrogenase: benD.

Ectoine biosynthesis, aspartate => ectoine (module M00033, complete in this genome):
(1) L-Aspartate <=> 4-Phospho-L-aspartate. ATP + L-Aspartate <=> ADP + 4-Phospho-L-aspartate (R00480, EC 2.7.2.4). Catalysed by aspartate kinase: NMQ04_01830.
(2) 4-Phospho-L-aspartate <=> L-Aspartate 4-semialdehyde. L-Aspartate 4-semialdehyde + Orthophosphate + NADP+ <=> 4-Phospho-L-aspartate + NADPH + H+ (R02291, EC 1.2.1.11). Catalysed by aspartate-semialdehyde dehydrogenase: NMQ04_01835.
(3) L-Aspartate 4-semialdehyde <=> L-2,4-Diaminobutanoate. L-Glutamate + L-Aspartate 4-semialdehyde <=> 2-Oxoglutarate + L-2,4-Diaminobutanoate (R06977, EC 2.6.1.76). Catalysed by diaminobutyrate-2-oxoglutarate transaminase: ectB (NMQ04_08200).
(4) L-2,4-Diaminobutanoate <=> N(gamma)-Acetyldiaminobutyrate. L-2,4-Diaminobutanoate + Acetyl-CoA <=> N(gamma)-Acetyldiaminobutyrate + CoA (R06978, EC 2.3.1.178). Catalysed by L-2,4-diaminobutyric acid acetyltransferase: ectA (NMQ04_08205).
(5) N(gamma)-Acetyldiaminobutyrate <=> Ectoine. N(gamma)-Acetyldiaminobutyrate <=> H2O + Ectoine (R06979, EC 4.2.1.108). Catalysed by L-ectoine synthase: NMQ04_08195.

Assimilatory sulfate reduction, sulfate => H2S (module M00176, complete in this genome):
(1) Sulfate <=> Adenylyl sulfate. ATP + Sulfate <=> Diphosphate + Adenylyl sulfate (R00529, EC 2.7.7.4). Catalysed by bifunctional enzyme CysN/CysC: cysC (NMQ04_07305); sulfate adenylyltransferase subunit 1: NMQ04_13355; sulfate adenylyltransferase subunit 2: cysD (NMQ04_07300), NMQ04_13350.
(2) Adenylyl sulfate <=> 3'-Phosphoadenylyl sulfate. ATP + Adenylyl sulfate <=> ADP + 3'-Phosphoadenylyl sulfate (R00509, EC 2.7.1.25). Catalysed by bifunctional enzyme CysN/CysC: cysC.
(3) 3'-Phosphoadenylyl sulfate <=> Sulfite. Thioredoxin + 3'-Phosphoadenylyl sulfate <=> Thioredoxin disulfide + Sulfite + Adenosine 3',5'-bisphosphate (R02021, EC 1.8.4.8). Catalysed by phosphoadenosine phosphosulfate reductase: NMQ04_13345.
(4) Sulfite <=> Hydrogen sulfide. Hydrogen sulfide + 3 NADP+ + 3 H2O <=> Sulfite + 3 NADPH + 3 H+ (R00858, EC 1.8.1.2). Catalysed by sulfite reductase (NADPH) flavoprotein alpha-component: NMQ04_20865. Alternatively: Hydrogen sulfide + 6 Oxidized ferredoxin + 3 H2O <=> Sulfite + 6 Reduced ferredoxin + 6 H+ (R00859, EC 1.8.7.1). Catalysed by sulfite reductase (ferredoxin): NMQ04_13340.

Methylcitrate cycle (module M00982, complete in this genome):
(1) Oxaloacetate + Propanoyl-CoA <=> 2-Methylcitrate. 2-Methylcitrate + CoA <=> Propanoyl-CoA + Oxaloacetate + H2O (R00931, EC 2.3.3.5). Catalysed by 2-methylcitrate synthase: NMQ04_17080.
(2) 2-Methylcitrate <=> 2-Methyl-trans-aconitate. Reaction R11263. No gene is listed for this step.
(3) 2-Methyl-trans-aconitate <=> (Z)-But-2-ene-1,2,3-tricarboxylate. Reaction R11264. No gene is listed for this step.
  Alternative to steps 2-3: 2-Methylcitrate <=> (Z)-But-2-ene-1,2,3-tricarboxylate. 2-Methylcitrate <=> (Z)-But-2-ene-1,2,3-tricarboxylate + H2O (R04424, EC 4.2.1.79). Catalysed by 2-methylcitrate dehydratase: NMQ04_17090.
(4) (Z)-But-2-ene-1,2,3-tricarboxylate <=> (2S,3R)-3-Hydroxybutane-1,2,3-tricarboxylate. (2S,3R)-3-Hydroxybutane-1,2,3-tricarboxylate <=> (Z)-But-2-ene-1,2,3-tricarboxylate + H2O (R04425, EC 4.2.1.99). Catalysed by aconitate hydratase A / 2-methylisocitrate dehydratase: NMQ04_06610, acnA (NMQ04_09985).
(5) (2S,3R)-3-Hydroxybutane-1,2,3-tricarboxylate <=> Succinate. (2S,3R)-3-Hydroxybutane-1,2,3-tricarboxylate <=> Pyruvate + Succinate (R00409, EC 4.1.3.30). Catalysed by isocitrate/methylisocitrate lyase: aceA (NMQ04_16495); methylisocitrate lyase: prpB (NMQ04_17085).
(6) Succinate <=> Fumarate. Quinone + Succinate <=> Hydroquinone + Fumarate (R02164, EC 1.3.5.1). Catalysed by succinate dehydrogenase flavoprotein subunit: NMQ04_12455, sdhA (NMQ04_14810); succinate dehydrogenase iron-sulfur subunit: NMQ04_12450, NMQ04_14815; succinate dehydrogenase cytochrome b subunit: sdhC (NMQ04_14800); succinate dehydrogenase membrane anchor subunit: NMQ04_14805.
(7) Fumarate <=> (S)-Malate. (S)-Malate <=> Fumarate + H2O (R01082, EC 4.2.1.2). Catalysed by fumarate hydratase, class I: NMQ04_05710; fumarate hydratase, class II: NMQ04_05380.
(8) (S)-Malate <=> Oxaloacetate. (S)-Malate + Quinone <=> Oxaloacetate + Hydroquinone (R00361, EC 1.1.5.4). Catalysed by malate dehydrogenase (quinone): mqo (NMQ04_08570), mqo (NMQ04_10380).

Catechol ortho-cleavage, catechol => 3-oxoadipate (module M00568, complete in this genome):
(1) Catechol <=> cis,cis-Muconate. Catechol + Oxygen <=> cis,cis-Muconate (R00817, EC 1.13.11.1). Catalysed by catechol 1,2-dioxygenase: catA (NMQ04_19680), catA (NMQ04_22415).
(2) cis,cis-Muconate <=> (S)-5-Oxo-2,5-dihydrofuran-2-acetate (R06989, EC 5.5.1.1). Catalysed by muconate cycloisomerase: NMQ04_19675.
(3) (S)-5-Oxo-2,5-dihydrofuran-2-acetate <=> 2-Oxo-2,3-dihydrofuran-5-acetate (R06990, EC 5.3.3.4). Catalysed by muconolactone D-isomerase: catC (NMQ04_19670).
(4) 2-Oxo-2,3-dihydrofuran-5-acetate <=> 3-Oxoadipate. 2-Oxo-2,3-dihydrofuran-5-acetate + H2O <=> 3-Oxoadipate (R02991, EC 3.1.1.24). Catalysed by 3-oxoadipate enol-lactonase / 4-carboxymuconolactone decarboxylase: pcaD (NMQ04_19575).

Dissimilatory nitrate reduction, nitrate => ammonia (module M00530, complete in this genome):
(1) Nitrate <=> Nitrite. Nitrite + Acceptor + H2O <=> Nitrate + Reduced acceptor (R00798, EC 1.7.99.-). Catalysed by nitrate reductase / nitrite oxidoreductase, alpha subunit: NMQ04_08740; nitrate reductase / nitrite oxidoreductase, beta subunit: narH (NMQ04_08745); nitrate reductase gamma subunit: narI (NMQ04_08755). Alternatively: Nitrate + Hydroquinone <=> Nitrite + Quinone + H2O (R09497, EC 1.7.5.1). Catalysed by nitrate reductase / nitrite oxidoreductase, alpha subunit: NMQ04_08740; nitrate reductase / nitrite oxidoreductase, beta subunit: narH; nitrate reductase gamma subunit: narI.
(2) Nitrite <=> Ammonia. Ammonia + 3 NAD+ + 2 H2O <=> Nitrite + 3 NADH + 3 H+ (R00787, EC 1.7.1.15). Catalysed by nitrite reductase (NADH) large subunit: nirB (NMQ04_14225); nitrite reductase (NADH) small subunit: nirD (NMQ04_14220).

Phosphate acetyltransferase-acetate kinase pathway, acetyl-CoA => acetate (module M00579, complete in this genome):
(1) Acetyl-CoA <=> Acetyl phosphate. Acetyl-CoA + Orthophosphate <=> CoA + Acetyl phosphate (R00230, EC 2.3.1.8). Catalysed by phosphate acetyltransferase: pta (NMQ04_16860).
(2) Acetyl phosphate <=> Acetate. ATP + Acetate <=> ADP + Acetyl phosphate (R00315, EC 2.7.2.1). Catalysed by acetate kinase: NMQ04_16855.

Reductive citrate cycle (Arnon-Buchanan cycle) (module M00173, partly present):
(1) Acetyl-CoA <=> Pyruvate. 2 Reduced ferredoxin + Acetyl-CoA + CO2 + 2 H+ <=> 2 Oxidized ferredoxin + Pyruvate + CoA (R01196, EC 1.2.7.11). Catalysed by 2-oxoglutarate/2-oxoacid ferredoxin oxidoreductase subunit alpha: NMQ04_18610; 2-oxoglutarate/2-oxoacid ferredoxin oxidoreductase subunit beta: NMQ04_18605.
(2) Pyruvate <=> Phosphoenolpyruvate. ATP + Pyruvate + H2O <=> AMP + Phosphoenolpyruvate + Orthophosphate (R00199, EC 2.7.9.2). Catalysed by pyruvate, water dikinase: ppsA (NMQ04_12065).
(3) Phosphoenolpyruvate <=> Oxaloacetate. Orthophosphate + Oxaloacetate <=> H2O + Phosphoenolpyruvate + CO2 (R00345, EC 4.1.1.31). Catalysed by phosphoenolpyruvate carboxylase: ppc (NMQ04_09815).
  Alternative to steps 2-3: Pyruvate <=> Oxaloacetate. ATP + Pyruvate + HCO3- <=> ADP + Orthophosphate + Oxaloacetate (R00344, EC 6.4.1.1). Catalysed by pyruvate carboxylase: NMQ04_08260.
(4) Oxaloacetate <=> (S)-Malate. Reaction R00342. No gene is listed for this step.
(5) (S)-Malate <=> Fumarate. Reaction R01082 (NMQ04_05710, NMQ04_05380), as in step 7 of module M00982.
(6) Fumarate <=> Succinate. Reaction R02164 (NMQ04_12455, sdhA, NMQ04_12450, NMQ04_14815, sdhC, NMQ04_14805), as in step 6 of module M00982.
(7) Succinate <=> Succinyl-CoA. ATP + Succinate + CoA <=> ADP + Orthophosphate + Succinyl-CoA (R00405, EC 6.2.1.5). Catalysed by succinyl-CoA synthetase alpha subunit: sucD (NMQ04_04570); succinyl-CoA synthetase beta subunit: sucC (NMQ04_04565).
(8) Succinyl-CoA <=> 2-Oxoglutarate. 2 Reduced ferredoxin + Succinyl-CoA + CO2 + 2 H+ <=> 2 Oxidized ferredoxin + 2-Oxoglutarate + CoA (R01197, EC 1.2.7.11, 1.2.7.3). Catalysed by 2-oxoglutarate/2-oxoacid ferredoxin oxidoreductase subunit alpha: NMQ04_18610; 2-oxoglutarate/2-oxoacid ferredoxin oxidoreductase subunit beta: NMQ04_18605.
(9) 2-Oxoglutarate <=> Isocitrate. Isocitrate + NADP+ <=> 2-Oxoglutarate + CO2 + NADPH + H+ (R00267, EC 1.1.1.42). Catalysed by isocitrate dehydrogenase: NMQ04_14845, NMQ04_21860.
(10) Isocitrate <=> cis-Aconitate. Isocitrate <=> cis-Aconitate + H2O (R01900, EC 4.2.1.3). Catalysed by aconitate hydratase A / 2-methylisocitrate dehydratase: NMQ04_06610, acnA.
(11) cis-Aconitate <=> Citrate. Citrate <=> cis-Aconitate + H2O (R01325, EC 4.2.1.3). Catalysed by aconitate hydratase A / 2-methylisocitrate dehydratase: NMQ04_06610, acnA.
(12) Citrate <=> (3S)-Citryl-CoA. Reaction R01322. No gene is listed for this step.
(13) (3S)-Citryl-CoA <=> Oxaloacetate + Acetyl-CoA. Reaction R00354. No gene is listed for this step.

Reductive pentose phosphate cycle (Calvin cycle) (module M00165, partly present):
(1) CO2 + D-Ribulose 1,5-bisphosphate <=> 3-Phospho-D-glycerate. Reaction R00024. No gene is listed for this step.
(2) 3-Phospho-D-glycerate <=> 3-Phospho-D-glyceroyl phosphate. ATP + 3-Phospho-D-glycerate <=> ADP + 3-Phospho-D-glyceroyl phosphate (R01512, EC 2.7.2.3). Catalysed by phosphoglycerate kinase: NMQ04_09800.
(3) 3-Phospho-D-glyceroyl phosphate <=> D-Glyceraldehyde 3-phosphate. D-Glyceraldehyde 3-phosphate + Orthophosphate + NAD+ <=> 3-Phospho-D-glyceroyl phosphate + NADH + H+ (R01061, EC 1.2.1.12). Catalysed by glyceraldehyde 3-phosphate dehydrogenase (phosphorylating): gap (NMQ04_09795), NMQ04_10710.
(4) D-Glyceraldehyde 3-phosphate <=> Glycerone phosphate (R01015, EC 5.3.1.1). Catalysed by triosephosphate isomerase (TIM): tpiA (NMQ04_09805).
(5) D-Glyceraldehyde 3-phosphate + Glycerone phosphate <=> D-Fructose 1,6-bisphosphate. D-Fructose 1,6-bisphosphate <=> Glycerone phosphate + D-Glyceraldehyde 3-phosphate (R01068, EC 4.1.2.13). Catalysed by fructose-bisphosphate aldolase, class II: fbaA (NMQ04_17280).
(6) D-Fructose 1,6-bisphosphate <=> D-Fructose 6-phosphate. D-Fructose 1,6-bisphosphate + H2O <=> D-Fructose 6-phosphate + Orthophosphate (R00762, EC 3.1.3.11). Catalysed by fructose-1,6-bisphosphatase II: glpX (NMQ04_05385).
(7) D-Fructose 6-phosphate + D-Glyceraldehyde 3-phosphate <=> D-Erythrose 4-phosphate + D-Xylulose 5-phosphate. Reaction R01067 (tkt), as in step 8 of module M00004.
(8) D-Erythrose 4-phosphate + Glycerone phosphate <=> Sedoheptulose 1,7-bisphosphate. Sedoheptulose 1,7-bisphosphate <=> Glycerone phosphate + D-Erythrose 4-phosphate (R01829, EC 4.1.2.13). Catalysed by fructose-bisphosphate aldolase, class II: fbaA.
(9) From the product of step 7: D-Erythrose 4-phosphate + D-Fructose 6-phosphate <=> Sedoheptulose 7-phosphate + D-Glyceraldehyde 3-phosphate. Reaction R08575 (tal), as in step 7 of module M00004.
(10) From the product of step 8: Sedoheptulose 1,7-bisphosphate <=> Sedoheptulose 7-phosphate. Reaction R01845. No gene is listed for this step.
(11) Sedoheptulose 7-phosphate + D-Glyceraldehyde 3-phosphate <=> D-Ribose 5-phosphate + D-Xylulose 5-phosphate. Reaction R01641 (tkt), as in step 6 of module M00004.
(12) D-Ribose 5-phosphate <=> D-Ribulose 5-phosphate. Reaction R01056 (NMQ04_07970), as in step 5 of module M00004.
(13) From the product of step 11: D-Xylulose 5-phosphate <=> D-Ribulose 5-phosphate. Reaction R01529 (rpe), as in step 4 of module M00004.
(14) D-Ribulose 5-phosphate <=> D-Ribulose 1,5-bisphosphate. Reaction R01523. No gene is listed for this step.

F420 biosynthesis, archaea (module M00378, partly present):
(1) 5-Amino-6-(1-D-ribitylamino)uracil <=> 5-Amino-5-(4-hydroxybenzyl)-6-(D-ribitylimino)-5,6-dihydrouracil. 5-Amino-6-(1-D-ribitylamino)uracil + L-Tyrosine + S-Adenosyl-L-methionine <=> 5-Amino-5-(4-hydroxybenzyl)-6-(D-ribitylimino)-5,6-dihydrouracil + Iminoglycine + L-Methionine + 5'-Deoxyadenosine (R12161, EC 2.5.1.147). Catalysed by FO synthase: NMQ04_05840.
(2) 5-Amino-5-(4-hydroxybenzyl)-6-(D-ribitylimino)-5,6-dihydrouracil <=> 7,8-Didemethyl-8-hydroxy-5-deazariboflavin. 5-Amino-5-(4-hydroxybenzyl)-6-(D-ribitylimino)-5,6-dihydrouracil + S-Adenosyl-L-methionine <=> 7,8-Didemethyl-8-hydroxy-5-deazariboflavin + Ammonia + L-Methionine + 5'-Deoxyadenosine (R12162, EC 4.3.1.32). Catalysed by FO synthase: NMQ04_05840.
(3) New starting compound: (2S)-2-Phospholactate <=> (2S)-Lactyl-2-diphospho-5'-guanosine. (2S)-2-Phospholactate + GTP <=> (2S)-Lactyl-2-diphospho-5'-guanosine + Diphosphate (R09397, EC 2.7.7.68). Catalysed by 2-phospho-L-lactate/phosphoenolpyruvate guanylyltransferase: cofC (NMQ04_13500).
(4) (2S)-Lactyl-2-diphospho-5'-guanosine + 7,8-Didemethyl-8-hydroxy-5-deazariboflavin <=> Coenzyme F420-0. 7,8-Didemethyl-8-hydroxy-5-deazariboflavin + (2S)-Lactyl-2-diphospho-5'-guanosine <=> Coenzyme F420-0 + GMP (R09398, EC 2.7.8.28). Catalysed by LPPG:FO 2-phospho-L-lactate transferase: cofD (NMQ04_14465).
(5) Coenzyme F420-0 <=> Coenzyme F420-1. Coenzyme F420-0 + GTP + L-Glutamate <=> Coenzyme F420-1 + GDP + Orthophosphate (R09399, EC 6.3.2.31). Catalysed by dehydro coenzyme F420 reductase / coenzyme F420-0:L-glutamate ligase / coenzyme F420-1:gamma-L-glutamate ligase: NMQ04_14470.
(6) Coenzyme F420-1 <=> Coenzyme F420. Coenzyme F420-1 + GTP + L-Glutamate <=> Coenzyme F420 + GDP + Orthophosphate (R09400, EC 6.3.2.34). Catalysed by dehydro coenzyme F420 reductase / coenzyme F420-0:L-glutamate ligase / coenzyme F420-1:gamma-L-glutamate ligase: NMQ04_14470.

Trans-cinnamate degradation, trans-cinnamate => acetyl-CoA (module M00545, partly present):
(1) trans-Cinnamate <=> cis-3-(3-Carboxyethenyl)-3,5-cyclohexadiene-1,2-diol. trans-Cinnamate + Oxygen + NADH + H+ <=> cis-3-(3-Carboxyethenyl)-3,5-cyclohexadiene-1,2-diol + NAD+ (R06783, EC 1.14.12.19). Catalysed by 3-phenylpropionate/trans-cinnamate dioxygenase ferredoxin reductase component: NMQ04_01615, NMQ04_07955, NMQ04_22425; 3-phenylpropionate/trans-cinnamate dioxygenase ferredoxin component: NMQ04_01605.
(2) cis-3-(3-Carboxyethenyl)-3,5-cyclohexadiene-1,2-diol <=> trans-2,3-Dihydroxycinnamate. Reaction R06785. No gene is listed for this step.
(3) From the substrate of step 1: trans-Cinnamate => trans-3-Hydroxycinnamate. Reaction R06781. No gene is listed for this step.
(4) trans-3-Hydroxycinnamate <=> trans-2,3-Dihydroxycinnamate. trans-3-Hydroxycinnamate + Oxygen + NADH + H+ <=> trans-2,3-Dihydroxycinnamate + H2O + NAD+ (R06787, EC 1.14.13.127). Catalysed by 3-(3-hydroxy-phenyl)propionate hydroxylase: NMQ04_06345.
(5) trans-2,3-Dihydroxycinnamate <=> 2-Hydroxy-6-ketononatrienedioate. Reaction R06788. No gene is listed for this step.
(6) 2-Hydroxy-6-ketononatrienedioate <=> 2-Hydroxy-2,4-pentadienoate. Reaction R06789. No gene is listed for this step.
(7) 2-Hydroxy-2,4-pentadienoate <=> 4-Hydroxy-2-oxopentanoate. 2-Hydroxy-2,4-pentadienoate + H2O <=> 4-Hydroxy-2-oxopentanoate (R02601, EC 4.2.1.80). Catalysed by 2-keto-4-pentenoate hydratase: NMQ04_20280.
(8) 4-Hydroxy-2-oxopentanoate <=> Acetaldehyde. Acetaldehyde + Pyruvate <=> 4-Hydroxy-2-oxopentanoate (R00750, EC 4.1.3.39). Catalysed by 4-hydroxy 2-oxovalerate aldolase: dmpG (NMQ04_20270).
(9) Acetaldehyde <=> Acetyl-CoA. Acetaldehyde + CoA + NAD+ <=> Acetyl-CoA + NADH + H+ (R00228, EC 1.2.1.10). Catalysed by acetaldehyde dehydrogenase: NMQ04_20275.

Further reactions:
  Acetyl-CoA <=> Malonyl-CoA. ATP + Acetyl-CoA + HCO3- <=> ADP + Orthophosphate + Malonyl-CoA (R00742, EC 6.4.1.2). Catalysed by acetyl-CoA carboxylase biotin carboxyl carrier protein: NMQ04_14305; acetyl-CoA/propionyl-CoA/long-chain acyl-CoA carboxylase, biotin carboxylase, biotin carboxyl carrier protein: NMQ04_14605; acetyl-CoA/propionyl-CoA carboxylase carboxyl transferase subunit: NMQ04_13095.
  3-Hydroxypropionyl-CoA <=> Propenoyl-CoA. 3-Hydroxypropionyl-CoA <=> Propenoyl-CoA + H2O (R03045, EC 4.2.1.17). Catalysed by enoyl-CoA hydratase: NMQ04_07270, NMQ04_13780; 3-hydroxyacyl-CoA dehydrogenase / enoyl-CoA hydratase / 3-hydroxybutyryl-CoA epimerase: NMQ04_01710.
  Propenoyl-CoA <=> Propanoyl-CoA. Propanoyl-CoA + NADP+ <=> Propenoyl-CoA + NADPH + H+ (R00919, EC 1.3.1.-). Catalysed by acrylyl-CoA reductase (NADPH): NMQ04_00250.
  Propanoyl-CoA <=> (S)-Methylmalonyl-CoA. ATP + Propanoyl-CoA + HCO3- <=> ADP + Orthophosphate + (S)-Methylmalonyl-CoA (R01859, EC 6.4.1.3). Catalysed by acetyl-CoA/propionyl-CoA/long-chain acyl-CoA carboxylase, biotin carboxylase, biotin carboxyl carrier protein: NMQ04_14605; acetyl-CoA/propionyl-CoA carboxylase carboxyl transferase subunit: NMQ04_13095; propionyl-CoA/long-chain acyl-CoA carboxylase carboxyl transferase subunit: NMQ04_14570; acyl-CoA carboxylase epsilon subunit: NMQ04_14575.
  (S)-Methylmalonyl-CoA <=> (R)-Methylmalonyl-CoA. (R)-Methylmalonyl-CoA <=> (S)-Methylmalonyl-CoA (R02765, EC 5.1.99.1). Catalysed by methylmalonyl-CoA/ethylmalonyl-CoA epimerase: mce (NMQ04_07525).
  (R)-Methylmalonyl-CoA <=> Succinyl-CoA (R00833, EC 5.4.99.2). Catalysed by methylmalonyl-CoA mutase: NMQ04_10120, scpA (NMQ04_10125).
  2-Methylfumaryl-CoA <=> 3-Methylfumaryl-CoA (R09283, EC 5.4.1.3). Catalysed by 2-methylfumaryl-CoA isomerase: NMQ04_20225.
  Crotonoyl-CoA <=> (S)-3-Hydroxybutanoyl-CoA. (S)-3-Hydroxybutanoyl-CoA <=> Crotonoyl-CoA + H2O (R03026, EC 4.2.1.17). Catalysed by enoyl-CoA hydratase: NMQ04_07270, NMQ04_13780; 3-hydroxyacyl-CoA dehydrogenase / enoyl-CoA hydratase / 3-hydroxybutyryl-CoA epimerase: NMQ04_01710.
  (S)-3-Hydroxybutanoyl-CoA <=> Acetoacetyl-CoA. (S)-3-Hydroxybutanoyl-CoA + NAD+ <=> Acetoacetyl-CoA + NADH + H+ (R01975, EC 1.1.1.35). Catalysed by 3-hydroxyacyl-CoA dehydrogenase / enoyl-CoA hydratase / 3-hydroxybutyryl-CoA epimerase: NMQ04_01710.
  Acetoacetyl-CoA <=> Acetyl-CoA. 2 Acetyl-CoA <=> CoA + Acetoacetyl-CoA (R00238, EC 2.3.1.16, 2.3.1.9). Catalysed by acetyl-CoA C-acetyltransferase: NMQ04_01705, NMQ04_02635, NMQ04_02695, NMQ04_02855, NMQ04_02885, NMQ04_04905, NMQ04_07065, NMQ04_07530, NMQ04_08070, NMQ04_18270, NMQ04_19585, NMQ04_20185, NMQ04_22570; acetyl-CoA acyltransferase: NMQ04_02635, NMQ04_02855, NMQ04_08070, NMQ04_22570, NMQ04_00705, NMQ04_20210, NMQ04_22540.
  2-Hydroxymuconate <=> gamma-Oxalocrotonate (R03966, EC 5.3.2.6). Catalysed by 4-oxalocrotonate tautomerase: NMQ04_12265.
  2-Hydroxymuconate semialdehyde <=> 2-Hydroxy-2,4-pentadienoate. 2-Hydroxy-2,4-pentadienoate + Formate <=> 2-Hydroxymuconate semialdehyde + H2O (R02604, EC 3.7.1.9). Catalysed by 2-hydroxymuconate-semialdehyde hydrolase: NMQ04_17770.
  2-Hydroxy-5-methyl-cis,cis-muconate <=> 2-Oxo-5-methyl-cis-muconate (R05389, EC 5.3.2.6). Catalysed by 4-oxalocrotonate tautomerase: NMQ04_12265.
  2-Hydroxy-5-methyl-cis,cis-muconic semialdehyde <=> 2-Hydroxy-cis-hex-2,4-dienoate. 2-Hydroxy-5-methyl-cis,cis-muconic semialdehyde + H2O <=> Formate + 2-Hydroxy-cis-hex-2,4-dienoate (R05865, EC 3.7.1.9). Catalysed by 2-hydroxymuconate-semialdehyde hydrolase: NMQ04_17770.
  Acetoacetyl-CoA <=> (R)-3-Hydroxybutanoyl-CoA. (R)-3-Hydroxybutanoyl-CoA + NADP+ <=> Acetoacetyl-CoA + NADPH + H+ (R01977, EC 1.1.1.36). Catalysed by acetoacetyl-CoA reductase: NMQ04_06420.
  (2S)-Ethylmalonyl-CoA <=> (2R)-Ethylmalonyl-CoA (R09979, EC 5.1.99.1). Catalysed by methylmalonyl-CoA/ethylmalonyl-CoA epimerase: mce.
  Oxaloacetate + Acetyl-CoA <=> Citrate. Citrate + CoA <=> Acetyl-CoA + H2O + Oxaloacetate (R00351, EC 2.3.3.1, 2.3.3.5). Catalysed by citrate synthase: NMQ04_04065, NMQ04_04080; 2-methylcitrate synthase: NMQ04_17080.
  Isocitrate <=> Oxalosuccinate. Isocitrate + NADP+ <=> Oxalosuccinate + NADPH + H+ (R01899, EC 1.1.1.42). Catalysed by isocitrate dehydrogenase: NMQ04_14845, NMQ04_21860.
  Oxalosuccinate <=> 2-Oxoglutarate. Oxalosuccinate <=> 2-Oxoglutarate + CO2 (R00268, EC 1.1.1.42). Catalysed by isocitrate dehydrogenase: NMQ04_14845, NMQ04_21860.
  2-Oxoglutarate <=> L-Glutamate. L-Glutamate + NADP+ + H2O <=> 2-Oxoglutarate + Ammonia + NADPH + H+ (R00248, EC 1.4.1.13, 1.4.1.3, 1.4.1.4). Catalysed by glutamate dehydrogenase (NAD(P)+): NMQ04_06620; glutamate dehydrogenase (NADP+): gdhA (NMQ04_07840); glutamate synthase (NADPH) large chain: gltB (NMQ04_00355); glutamate synthase (NADPH) small chain: NMQ04_00360.
  5-Aminopentanoate <=> 5-Oxopentanoate. 5-Aminopentanoate + 2-Oxoglutarate <=> 5-Oxopentanoate + L-Glutamate (R02274, EC 2.6.1.48). Catalysed by 4-aminobutyrate aminotransferase / (S)-3-amino-2-methylpropionate transaminase / 5-aminovalerate transaminase: gabT (NMQ04_21180), gabT (NMQ04_21430).
  5-Oxopentanoate <=> Glutarate. 5-Oxopentanoate + NAD+ + H2O <=> Glutarate + NADH + H+ (R02401, EC 1.2.1.20). Catalysed by succinate-semialdehyde dehydrogenase / glutarate-semialdehyde dehydrogenase: NMQ04_00490, NMQ04_04545, NMQ04_21435.
  Glutaryl-CoA <=> Crotonoyl-CoA. Glutaryl-CoA + Electron-transferring flavoprotein <=> Crotonoyl-CoA + Reduced electron-transferring flavoprotein + CO2 (R02488, EC 1.3.8.6). Catalysed by glutaryl-CoA dehydrogenase: NMQ04_19465.
  L-2-Aminoadipate 6-semialdehyde <=> L-2-Aminoadipate (R13037). Catalysed by L-aminoadipate-semialdehyde dehydrogenase: NMQ04_14660.
  Glycine <=> L-Serine. 5,10-Methylenetetrahydrofolate + Glycine + H2O <=> Tetrahydrofolate + L-Serine (R00945, EC 2.1.2.1). Catalysed by glycine hydroxymethyltransferase: NMQ04_05350.
  D-Glycerate <=> 2-Phospho-D-glycerate. D-Glycerate + ATP <=> 2-Phospho-D-glycerate + ADP (R08572, EC 2.7.1.165). Catalysed by glycerate 2-kinase: NMQ04_06300.
  2-Phospho-D-glycerate <=> Phosphoenolpyruvate. 2-Phospho-D-glycerate <=> Phosphoenolpyruvate + H2O (R00658, EC 4.2.1.11). Catalysed by enolase 1/2/3: eno (NMQ04_05175).
